YL44 (AGStecher/OMM12-Resource): PWY-8443
Organism: Akkermansia muciniphila
3 reactions and 2 genes.

reaction | equation | compartment | EC | gene rule | PMID
rxn00165_c0: L-serine ammonia-lyase | L-Serine -> Pyruvate + NH3 | cytosol | 4.3.1.17, 4.2.1.13 | QQR32715_1 | -
rxn00283_c0: alanine racemase | L-Alanine <-> D-Alanine | cytosol | 5.1.1.10, 5.1.1.1 | QQR34080_1 | -
rxn00737_c0: L-threonine ammonia-lyase (2-oxobutanoate-forming) | L-Threonine -> NH3 + 2-Oxobutyrate | cytosol | 4.3.1.19, 4.2.1.16 | QQR32715_1 | -

Genes: QQR32715_1, QQR34080_1